One subsystem of AGORA2 Escherichia coli P0301867 4, a genome-scale metabolic model of Escherichia coli P0301867 4, version 2.01: 3 reactions and 2 genes.

1. 6, 7-Dihydropteridine Reductase, EC 1.5.1.34
   6,7-dihydrobiopterin + H+ + NADH → NAD+ + 5,6,7,8-tetrahydrobiopterin  (cytosol)
   Genes: ECP03018674_RS05105
   MetaNetX MNXR97436

2. GTP Cyclohydrolase I, EC 3.5.4.16
   GTP + H2O → 7,8-dihydroneopterin 3-triphosphate(4-) + Formate + H+  (cytosol)
   Genes: 1116068.3.2674_1.peg
   Rhea 17476; KEGG R00424; MetaNetX MNXR100453

3. NADPH:6, 7-Dihydropteridine Oxidoreductase Ec:1.5.1.34
   6,7-dihydrobiopterin + H+ + NADPH → NADP+ + 5,6,7,8-tetrahydrobiopterin  (cytosol)
   Genes: ECP03018674_RS05105
   MetaNetX MNXR105334

Subsystem: Tetrahydrobiopterin metabolism